Purine metabolism in Bartonella henselae str. Houston-1
Subsystem of 283166.5 (emmamglass/PATHGENN), a genome-scale metabolic model of Bartonella henselae str. Houston-1. It holds 66 reactions and 56 genes.
The model file names no subsystems; reactions are grouped by the subsystem or pathway that their identifiers have in BiGG, VMH, KEGG or MetaCyc, so a group may be only a fragment of its pathway.
The model names genes by KEGG entries, such as pra:PALO_01055. These are probably homologs, not this organism's own genes.

reaction | equation | compartment | EC | gene rule | PMID
Phosphoribosylaminoimidazole-Succinocarboxamide Synthetase | 5'-Phosphoribosyl-4-carboxy-5-aminoimidazole + ATP + L-Aspartate => SAICAR + ADP + Phosphate + 2 H+ | cytosol | 6.3.2.6 | pra:PALO_01055 or bhe:BH09710 | -
6-N-(1,2-Dicarboxyethyl)Amp Amp-Lyase | SAICAR <=> Fumarate + AICAR | cytosol | 4.3.2.2 | bhe:BH09690 | -
6-N-(1,2-dicarboxyethyl)AMP AMP-lyase | Adenylosuccinate <=> AMP + Fumarate | cytosol | 4.3.2.2 | bhe:BH09690 | -
10-Formyltetrahydrofolate:5'-phosphoribosyl-5-amino-4- | 10-Formyltetrahydrofolate + AICAR <=> FAICAR + Tetrahydrofolate | cytosol | 2.1.2.3 | bhe:BH15970 | -
Phosphoribosylglycinamide Formyltransferase | 10-Formyltetrahydrofolate + GAR <=> H+ + Tetrahydrofolate + N-Formyl-GAR | cytosol | 2.1.2.2 | bhe:BH09570 | -
Phosphoribosylformylglycinamidine Synthase | L-Glutamine + N-Formyl-GAR + H2O + ATP => 5'-Phosphoribosylformylglycinamidine + ADP + Phosphate + L-Glutamate + H+ | cytosol | 6.3.5.3 | hco:LOKO_01542 or taci:TDSAC_1210 or tnr:Thena_1233 | -
Phosphoribosylformylglycinamidine Cyclo-Ligase | ATP + 5'-Phosphoribosylformylglycinamidine <=> ADP + Phosphate + H+ + AIR | cytosol | 6.3.3.1 | bhe:BH09560 or clt:CM240_2724 | -
5-Amino-1-(5-Phospho-D-Ribosyl)Imidazole:Carbon-Dioxide Ligase (Adp-Forming) | AIR + ATP + H2CO3 => 5-phosphoribosyl-5-carboxyaminoimidazole + ADP + Phosphate + 2 H+ | cytosol | 6.3.4.18 | bhe:BH14300 | -
IMP 1,2-hydrolase (decyclizing) | FAICAR => H2O + IMP | cytosol | 2.1.2.3, 3.5.4.10 | bhe:BH15970 | -
IMP dehydrogenase | H2O + NAD + IMP <=> NADH + H+ + XMP | cytosol | 1.1.1.205 | tsv:DSM104635_02364 or bhe:BH01800 | -
Xanthosine 5'-Phosphate Phosphohydrolase | H2O + XMP => Xanthosine + Phosphate | cytosol | 3.1.3.5 | bpus:UP12_04735 | -
Gmp Synthetase | ATP + NH3 + XMP => PPi + AMP + 3 H+ + GMP | cytosol | 6.3.4.1, 6.3.5.2 | bhn:PRJBM_00194 or bhe:BH16080 | -
Guanylate Kinase | GMP + ATP + H+ <=> GDP + ADP | cytosol | 2.7.4.8 | bhe:BH05390 | -
5'-AMP nucleotidase | H2O + GMP <=> Phosphate + Guanosine | cytosol | 3.1.3.5 | bpus:UP12_04735 | -
GMP synthase | H2O + ATP + L-Glutamine + XMP => PPi + AMP + L-Glutamate + 3 H+ + GMP | cytosol | 6.3.5.2 | bhn:PRJBM_00194 or bhe:BH16080 | -
5'-AMP nucleotidase | H2O + IMP <=> Inosine + Phosphate | cytosol | 3.1.3.5, 3.1.3.99 | bpus:UP12_04735 | -
ADENYLOSUCCINATE-SYNTHASE-RXN | GTP + L-Aspartate + IMP => Phosphate + GDP + 2 H+ + Adenylosuccinate | cytosol | 6.3.4.4 | bhe:BH03790 | -
P1,P4-Bis(5'-nucleosyl)-tetraphosphate nucleotidohydrolase | XppppX + H2O => XMP + XTP + H+ | cytosol | 3.6.1.17 | spiu:SPICUR_01430 | -
XTP pyrophosphohydrolase | XTP + H2O => PPi + 2 H+ + XMP | cytosol | 3.6.1.-, 3.6.1.19, 3.6.1.66 | bhe:BH00540 | -
Bis(5'-Nucleosyl)-Tetraphosphatase (Asymmetrical) | GppppG + H2O => GTP + H+ + GMP | cytosol | 3.6.1.17 | spiu:SPICUR_01430 | -
Adenylate Cyclase, Nucleus | ATP => PPi + H+ + cAMP | cytosol | 4.6.1.1 | rhl:LPU83_pLPU83d0820 or oni:Osc7112_0678 or arp:NIES39_E02730 or lep:Lepto7376_4199 or oxy:HCG48_15465 or lch:Lcho_0045 or dsf:UWK_00157 or lfs:HFV01_24045 | -
Adenosine 3',5'-Phosphate 5'-Nucleotidohydrolase, Nucleus | cAMP + H2O => AMP + H+ | cytosol | 3.1.4.17, 3.1.4.53 | acp:A2cp1_2234 | -
Guanylate Cyclase, Nucleus | GTP => cGMP + PPi + H+ | cytosol | 4.6.1.1, 4.6.1.2 | rhl:LPU83_pLPU83d0820 or oni:Osc7112_0678 or arp:NIES39_E02730 or lep:Lepto7376_4199 or oxy:HCG48_15465 or lch:Lcho_0045 or dsf:UWK_00157 or lfs:HFV01_24045 | -
Sulfate Adenylyltransferase | APS + PPi => Sulfate + ATP | cytosol | 2.7.7.4 | anc:GBB76_10480 or brk:CWS35_01960 or aeh:Mlg_1260 or ead:OV14_b1343 or lug:FPZ22_04235 | -
Adenylylsulfate Kinase | ATP + APS <=> 3-phosphoadenylylsulfate + ADP + H+ | cytosol | 2.7.1.25 | anc:GBB76_10480 or brk:CWS35_01960 or ead:OV14_b1343 or lug:FPZ22_04235 | -
3.6.4.9-RXN | H2O + ATP => ADP + Phosphate + H+ | cytosol | 3.6.1.15, 3.6.1.3, 3.6.1.5 | ges:VT84_08615 or bhe:BH07410 | -
ADENPRIBOSYLTRAN-RXN | PRPP + Adenine => PPi + AMP + H+ | cytosol | 2.4.2.7, 2.4.2.8 | syf:Synpcc7942_2454 | -
Diphosphate 5-Phospho-Alpha-D-Ribosyltransferase | PRPP + Guanine => PPi + H+ + GMP | cytosol | 2.4.2.22, 2.4.2.7, 2.4.2.8 | syf:Synpcc7942_2454 | -
1-(5'-Phosphoribosyl)-5-Amino-4-Imidazolecarboxamide:Pyrophosphate Phosphoribosyltransferase | 5-Amino-4-imidazolecarboxyamide + PRPP => AICAR + PPi + H+ | cytosol | 2.4.2.7 | syf:Synpcc7942_2454 | -
Guanine Deaminase | H2O + H+ + Guanine => XAN + NH3 | cytosol | 3.5.4.3 | rru:Rru_A0650 | -
GTP diphosphohydrolase (diphosphate-forming) | H2O + GTP => PPi + 2 H+ + GMP | cytosol | 3.6.1.19, 3.6.1.8 | bhe:BH00540 or bhe:BH07410 | -
5-carboxyamino-1-(5-phospho-D-ribosyl)imidazole carboxymutase | 5'-Phosphoribosyl-4-carboxy-5-aminoimidazole => H+ + 5-phosphoribosyl-5-carboxyaminoimidazole | cytosol | 5.4.99.18 | bhn:PRJBM_01402 | -
2',3'-Cyclic GMP 3'-nucleotidohydrolase | 2',3'-Cyclic GMP + H2O <=> Gp + H+ | cytosol | 3.1.4.16 | ova:OBV_40530 | -
3'-nucleotidase (GMP) | H2O + Gp => Guanosine + Phosphate | cytosol | 3.1.3.6 | ova:OBV_40530 | -
2',3'-Cyclic AMP 3'-nucleotidohydrolase | 2',3'-Cyclic AMP + H2O <=> 3'-AMP + H+ | cytosol | 3.1.4.16 | ova:OBV_40530 | -
3'-Adenosine monophosphate phosphohydrolase | H2O + 3'-AMP => Phosphate + Adenosine | cytosol | 3.1.3.6 | ova:OBV_40530 | -
Gtp Diphosphokinase | ATP + GTP <=> AMP + 2 H+ + Guanosine 5'-triphosphate,3'-diphosphate | cytosol | 2.7.6.5 | bhe:BH05040 | -
Guanosine-5'-Triphosphate,3'-Diphosphate Pyrophosphatase | Guanosine 5'-triphosphate,3'-diphosphate + H2O => Guanosine 3',5'-bis(diphosphate) + Phosphate + H+ | cytosol | 3.6.1.11, 3.6.1.40 | tav:G4V39_10830 or tid:Thein_0147 or bhe:BH01540 or bhe:BH09810 | -
Guanosine-3',5'-bis(diphosphate) 3'-pyrophosphohydrolase | H2O + Guanosine 3',5'-bis(diphosphate) => PPi + GDP | cytosol | 3.1.7.2 | bhe:BH05040 | -
2'-Deoxyguanosine 5'-diphosphate:oxidized-thioredoxin | GDP + trdrd <=> H2O + dGDP + trdox | cytosol | 1.17.4.1 | bhe:BH01950 or rde:RD1_4061 or bhs:BM1374165_00202 or jpo:G7058_09485 | -
Dgmp Phosphotransferase | dGMP + ATP + H+ <=> dGDP + ADP | cytosol | 2.7.4.12, 2.7.4.8 | bhe:BH05390 | -
dATP:pyruvate O2-phosphotransferase | Phosphoenolpyruvate + H+ + dGDP <=> Pyruvate + dGTP | cytosol | 2.7.1.40 | bhe:BH15120 | -
GTP:pyruvate 2-O-phosphotransferase | GDP + Phosphoenolpyruvate + H+ <=> Pyruvate + GTP | cytosol | 2.7.1.40 | bhe:BH15120 | -
dATP:pyruvate 2-O-phosphotransferase | Phosphoenolpyruvate + H+ + dADP <=> dATP + Pyruvate | cytosol | 2.7.1.40 | bhe:BH15120 | -
Dadp Phosphotransferase | ATP + dADP <=> ADP + dATP | cytosol | 2.7.4.6 | bhe:BH05530 | -
2'-Deoxyguanosine 5'-triphosphate diphosphohydrolase | dGTP + H2O => PPi + 2 H+ + dGMP | cytosol | 3.6.1.-, 3.6.1.19 | bhe:BH00540 | -
2'-Deoxyguanosine 5'-monophosphate phosphohydrolase | H2O + dGMP => Phosphate + Deoxyguanosine | cytosol | 3.1.3.5 | bpus:UP12_04735 | -
dGTP triphosphohydrolase | H2O + dGTP <=> Deoxyguanosine + Triphosphate + H+ | cytosol | 3.1.5.1 | bhe:BH09970 | -
Dgdp Phosphotransferase | ATP + dGDP <=> ADP + dGTP | cytosol | 2.7.4.6 | bhe:BH05530 | -
2'-Deoxyadenosine 5'-diphosphate:oxidized-thioredoxin | ADP + trdrd <=> dADP + H2O + trdox | cytosol | 1.17.4.1 | bhe:BH01950 or rde:RD1_4061 or bhs:BM1374165_00202 or jpo:G7058_09485 | -
Atp:Damp Phosphotransferase | ATP + H+ + dAMP <=> ADP + dADP | cytosol | 2.7.4.11, 2.7.4.3 | bhe:BH10300 | -
5'-Nucleotidase | H2O + AMP => Phosphate + Adenosine | cytosol | 3.1.3.5 | bpus:UP12_04735 | -
2'-Deoxyadenosine 5'-monophosphate phosphohydrolase | dAMP + H2O => Deoxyadenosine + Phosphate | cytosol | 3.1.3.5 | bpus:UP12_04735 | -
Adenylokinase | ATP + AMP + H+ <=> 2 ADP | cytosol | 2.7.4.3 | bhe:BH10300 | -
APS:ATP adenylyltransferase | ATP + APS => Sulfate + H+ + AppppA | cytosol | 2.7.7.53 | mmal:CKJ54_13250 | -
P1,P4-Bis(5'-Adenosyl)-Tetraphosphate Adenylohydrolase | AppppA + H2O <=> ATP + AMP + H+ | cytosol | 3.6.1.17, 3.6.1.61 | spiu:SPICUR_01430 | -
ADP:ATP adenylyltransferase | ATP + ADP => Phosphate + H+ + AppppA | cytosol | 2.7.7.53 | mmal:CKJ54_13250 | -
ATP Pyrophosphatase | H2O + ATP => PPi + AMP + 2 H+ | cytosol | 3.6.1.8 | bhe:BH07410 | -
Glutamine Ribosylpyrophosphate 5-Phosphate Amidotransferase | H2O + L-Glutamine + PRPP => PPi + L-Glutamate + H+ + 5-Phosphoribosylamine | cytosol | 2.4.2.14 | bhe:BH05240 | -
Phosphoribosylglycinamide Synthetase | 5-Phosphoribosylamine + ATP + Glycine => GAR + ADP + Phosphate + H+ | cytosol | 6.3.4.13 | bhe:BH04270 | -
ATP:IDP phosphotransferase | ATP + IDP <=> ADP + ITP | cytosol | 2.7.4.6 | bhe:BH05530 | -
Inosine 5'-triphosphate pyrophosphohydrolase | H2O + ITP => IMP + PPi + 2 H+ | cytosol | 3.6.1.-, 3.6.1.19, 3.6.1.8 | bhe:BH00540 or bhe:BH07410 | -
ATP:ADP phosphatransferase | => | several | - | bhe:BH05530 | - Closed in the default model.
Gdp Phosphotransferase | ATP + GDP <=> ADP + GTP | cytosol | 2.7.4.6 | bhe:BH05530 | -
Atp:Didp Phosphotransferase | dIDP + ATP <=> dITP + ADP | cytosol | 2.7.4.6 | bhe:BH05530 | -
2'-Deoxyinosine-5'-triphosphate pyrophosphohydrolase | dITP + H2O => dIMP + PPi + 2 H+ | cytosol | 3.6.1.-, 3.6.1.19 | bhe:BH00540 | -